Pathway: Metabolic pathways - Polaribacter huanghezhanensis (part 2 of 5)
KEGG pathway phg01100
Organism: Polaribacter huanghezhanensis (Prokaryotes > Bacteria > Bacteroidota > Polaribacter)
Derived from the reference map by orthology, which does not show that the pathway is active here.

## Histidine degradation, histidine => N-formiminoglutamate => glutamate (module M00045, complete in this genome)
(2) Urocanate <=> 4-Imidazolone-5-propanoate. 4-Imidazolone-5-propanoate <=> Urocanate + H2O (R02914, EC 4.2.1.49). Catalysed by urocanate hydratase: hutU (KCTC32516_01361).
(3) 4-Imidazolone-5-propanoate <=> N-Formimino-L-glutamate. 4-Imidazolone-5-propanoate + H2O <=> N-Formimino-L-glutamate (R02288, EC 3.5.2.7). Catalysed by imidazolonepropionase: hutI_1 (KCTC32516_01360).
(4) N-Formimino-L-glutamate <=> N-Formyl-L-glutamate. Reaction R02286. No gene is listed for this step.
(5) N-Formyl-L-glutamate <=> L-Glutamate. Reaction R00525. No gene is listed for this step.
  Alternative to steps 4-5: N-Formimino-L-glutamate <=> L-Glutamate. N-Formimino-L-glutamate + H2O <=> L-Glutamate + Formamide (R02285, EC 3.5.3.8). Catalysed by formiminoglutamase: hutG_2 (KCTC32516_01359). Alternatively: 5-Formiminotetrahydrofolate + L-Glutamate <=> Tetrahydrofolate + N-Formimino-L-glutamate (R02287, EC 2.1.2.5). Catalysed by glutamate formiminotransferase / 5-formyltetrahydrofolate cyclo-ligase: KCTC32516_01875.

## Pentose phosphate pathway, non-oxidative phase, fructose-6P => ribose-5P (module M00007, complete in this genome)
(1) D-Fructose 6-phosphate + D-Glyceraldehyde 3-phosphate <=> D-Erythrose 4-phosphate + D-Xylulose 5-phosphate (R01067, EC 2.2.1.1). Catalysed by transketolase: tkt (KCTC32516_01975), dxs_2 (KCTC32516_02092).
(2) D-Erythrose 4-phosphate + D-Fructose 6-phosphate <=> Sedoheptulose 7-phosphate + D-Glyceraldehyde 3-phosphate. Sedoheptulose 7-phosphate + D-Glyceraldehyde 3-phosphate <=> D-Erythrose 4-phosphate + D-Fructose 6-phosphate (R08575, EC 2.2.1.2). Catalysed by transaldolase: tal (KCTC32516_02368).
(3) Sedoheptulose 7-phosphate + D-Glyceraldehyde 3-phosphate <=> D-Ribose 5-phosphate + D-Xylulose 5-phosphate (R01641, EC 2.2.1.1). Catalysed by transketolase: tkt, dxs_2.
(4) D-Xylulose 5-phosphate <=> D-Ribulose 5-phosphate. D-Ribulose 5-phosphate <=> D-Xylulose 5-phosphate (R01529, EC 5.1.3.1). Catalysed by ribulose-phosphate 3-epimerase: rpe (KCTC32516_01206).
(5) D-Ribulose 5-phosphate <=> D-Ribose 5-phosphate. D-Ribose 5-phosphate <=> D-Ribulose 5-phosphate (R01056, EC 5.3.1.6). Catalysed by ribose 5-phosphate isomerase B: rpiB (KCTC32516_00840).

## Coenzyme A biosynthesis, pantothenate => CoA (module M00120, complete in this genome)
(1) Pantothenate <=> D-4'-Phosphopantothenate. ATP + Pantothenate <=> ADP + D-4'-Phosphopantothenate (R03018, EC 2.7.1.33). Catalysed by type III pantothenate kinase: coaX (KCTC32516_01365).
(2) D-4'-Phosphopantothenate <=> (R)-4'-Phosphopantothenoyl-L-cysteine. CTP + D-4'-Phosphopantothenate + L-Cysteine <=> CMP + Diphosphate + (R)-4'-Phosphopantothenoyl-L-cysteine (R04231, EC 6.3.2.5). Catalysed by phosphopantothenoylcysteine decarboxylase / phosphopantothenate---cysteine ligase: coaBC (KCTC32516_02416).
(3) (R)-4'-Phosphopantothenoyl-L-cysteine <=> Pantetheine 4'-phosphate. (R)-4'-Phosphopantothenoyl-L-cysteine <=> Pantetheine 4'-phosphate + CO2 (R03269, EC 4.1.1.36). Catalysed by phosphopantothenoylcysteine decarboxylase / phosphopantothenate---cysteine ligase: coaBC.
(4) Pantetheine 4'-phosphate <=> Dephospho-CoA. ATP + Pantetheine 4'-phosphate <=> Diphosphate + Dephospho-CoA (R03035, EC 2.7.7.3). Catalysed by pantetheine-phosphate adenylyltransferase: coaD (KCTC32516_00144).
(5) Dephospho-CoA <=> CoA. ATP + Dephospho-CoA <=> ADP + CoA (R00130, EC 2.7.1.24). Catalysed by dephospho-CoA kinase: coaE (KCTC32516_02246).

## UDP-ManNAc3NAcA biosynthesis, UDP-GlcNAc => UDP-ManNAc3NAcA (module M01035, complete in this genome)
(1) UDP-N-acetyl-alpha-D-glucosamine <=> UDP-N-acetyl-2-amino-2-deoxy-D-glucuronate. UDP-N-acetyl-alpha-D-glucosamine + 2 NAD+ + H2O <=> UDP-N-acetyl-2-amino-2-deoxy-D-glucuronate + 2 NADH + 2 H+ (R00421, EC 1.1.1.136). Catalysed by UDP-N-acetyl-D-glucosamine/UDP-N-acetyl-D-galactosamine dehydrogenase: wbpA (KCTC32516_01447).
(2) UDP-N-acetyl-2-amino-2-deoxy-D-glucuronate <=> UDP-2-acetamido-2-deoxy-alpha-D-ribo-hex-3-uluronate. UDP-N-acetyl-2-amino-2-deoxy-D-glucuronate + NAD+ <=> UDP-2-acetamido-2-deoxy-alpha-D-ribo-hex-3-uluronate + NADH + H+ (R10140, EC 1.1.1.335). Catalysed by UDP-N-acetyl-2-amino-2-deoxyglucuronate dehydrogenase: wbpB (KCTC32516_01449).
(3) UDP-2-acetamido-2-deoxy-alpha-D-ribo-hex-3-uluronate <=> UDP-2-acetamido-3-amino-2,3-dideoxy-alpha-D-glucuronate. UDP-2-acetamido-2-deoxy-alpha-D-ribo-hex-3-uluronate + L-Glutamate <=> UDP-2-acetamido-3-amino-2,3-dideoxy-alpha-D-glucuronate + 2-Oxoglutarate (R10141, EC 2.6.1.98). Catalysed by UDP-2-acetamido-2-deoxy-ribo-hexuluronate aminotransferase: wbpE (KCTC32516_01170).
(4) UDP-2-acetamido-3-amino-2,3-dideoxy-alpha-D-glucuronate <=> UDP-2,3-diacetamido-2,3-dideoxy-alpha-D-glucuronate. Acetyl-CoA + UDP-2-acetamido-3-amino-2,3-dideoxy-alpha-D-glucuronate <=> CoA + UDP-2,3-diacetamido-2,3-dideoxy-alpha-D-glucuronate (R10100, EC 2.3.1.201). Catalysed by UDP-2-acetamido-3-amino-2,3-dideoxy-glucuronate N-acetyltransferase: wbpD (KCTC32516_00991).
(5) UDP-2,3-diacetamido-2,3-dideoxy-alpha-D-glucuronate <=> UDP-2,3-diacetamido-2,3-dideoxy-alpha-D-mannuronate (R09600, EC 5.1.3.23). Catalysed by UDP-GlcNAc3NAcA epimerase: wbpI (KCTC32516_01587).

## Methionine degradation (module M00035, complete in this genome)
(1) L-Methionine <=> S-Adenosyl-L-methionine. Orthophosphate + Diphosphate + S-Adenosyl-L-methionine <=> ATP + L-Methionine + H2O (R00177, EC 2.5.1.6). Catalysed by S-adenosylmethionine synthetase: metK (KCTC32516_01216).
(2) S-Adenosyl-L-methionine <=> S-Adenosyl-L-homocysteine. S-Adenosyl-L-methionine + DNA cytosine <=> S-Adenosyl-L-homocysteine + 5-Methylcytosine in DNA (R04858, EC 2.1.1.37). Catalysed by DNA (cytosine-5)-methyltransferase 1: hpaIIM (KCTC32516_02320), hhaIM (KCTC32516_02351).
(3) S-Adenosyl-L-homocysteine <=> L-Homocysteine. S-Adenosyl-L-homocysteine + H2O <=> Adenosine + L-Homocysteine (R00192, EC 3.13.2.1). Catalysed by adenosylhomocysteinase: ahcY (KCTC32516_01107).
(4) L-Serine + L-Homocysteine <=> L-Cystathionine. L-Serine + L-Homocysteine <=> L-Cystathionine + H2O (R01290, EC 4.2.1.22). Catalysed by cystathionine beta-synthase: cbs_1 (KCTC32516_01819), cbs_2 (KCTC32516_02337).

## Adenine ribonucleotide biosynthesis, IMP => ADP,ATP (module M00049, complete in this genome)
(1) IMP <=> N6-(1,2-Dicarboxyethyl)-AMP. GTP + IMP + L-Aspartate <=> GDP + Orthophosphate + N6-(1,2-Dicarboxyethyl)-AMP (R01135, EC 6.3.4.4). Catalysed by adenylosuccinate synthase: purA (KCTC32516_01963).
(2) N6-(1,2-Dicarboxyethyl)-AMP <=> AMP. N6-(1,2-Dicarboxyethyl)-AMP <=> Fumarate + AMP (R01083, EC 4.3.2.2). Catalysed by adenylosuccinate lyase: purB.
(3) AMP <=> ADP. ATP + AMP <=> 2 ADP (R00127, EC 2.7.4.3). Catalysed by adenylate kinase: adk (KCTC32516_00297).
(4) ADP <=> ATP. ATP + NDP <=> ADP + Nucleoside triphosphate (R00331, EC 2.7.4.6). Catalysed by nucleoside-diphosphate kinase: ndk.

## CMP-KDO biosynthesis, ribulose-5P => CMP-KDO (module M00063, complete in this genome)
(1) D-Ribulose 5-phosphate <=> D-Arabinose 5-phosphate. D-Arabinose 5-phosphate <=> D-Ribulose 5-phosphate (R01530, EC 5.3.1.13). Catalysed by arabinose-5-phosphate isomerase: kdsD (KCTC32516_01901).
(2) D-Arabinose 5-phosphate <=> 3-Deoxy-D-manno-octulosonate 8-phosphate. 3-Deoxy-D-manno-octulosonate 8-phosphate + Orthophosphate <=> Phosphoenolpyruvate + D-Arabinose 5-phosphate + H2O (R03254, EC 2.5.1.55). Catalysed by 2-dehydro-3-deoxyphosphooctonate aldolase (KDO 8-P synthase): kdsA (KCTC32516_00260).
(3) 3-Deoxy-D-manno-octulosonate 8-phosphate <=> 3-Deoxy-D-manno-octulosonate. 3-Deoxy-D-manno-octulosonate 8-phosphate + H2O <=> 3-Deoxy-D-manno-octulosonate + Orthophosphate (R03350, EC 3.1.3.45). Catalysed by 3-deoxy-D-manno-octulosonate 8-phosphate phosphatase (KDO 8-P phosphatase): kdsC (KCTC32516_01849).
(4) 3-Deoxy-D-manno-octulosonate <=> CMP-3-deoxy-D-manno-octulosonate. CTP + 3-Deoxy-D-manno-octulosonate <=> Diphosphate + CMP-3-deoxy-D-manno-octulosonate (R03351, EC 2.7.7.38). Catalysed by 3-deoxy-manno-octulosonate cytidylyltransferase (CMP-KDO synthetase): kdsB (KCTC32516_02298).

## C1-unit interconversion, prokaryotes (module M00140, complete in this genome)
(1) Tetrahydrofolate <=> 5,10-Methylenetetrahydrofolate. 5,10-Methylenetetrahydrofolate + Glycine + H2O <=> Tetrahydrofolate + L-Serine (R00945, EC 2.1.2.1). Catalysed by glycine hydroxymethyltransferase: glyA (KCTC32516_02081).
(2) 5,10-Methylenetetrahydrofolate <=> 5,10-Methenyltetrahydrofolate. 5,10-Methylenetetrahydrofolate + NADP+ <=> 5,10-Methenyltetrahydrofolate + NADPH (R01220, EC 1.5.1.5). Catalysed by methylenetetrahydrofolate dehydrogenase (NADP+) / methenyltetrahydrofolate cyclohydrolase: folD (KCTC32516_01718).
(3) 5,10-Methenyltetrahydrofolate <=> 10-Formyltetrahydrofolate. 5,10-Methenyltetrahydrofolate + H2O <=> 10-Formyltetrahydrofolate + H+ (R01655, EC 3.5.4.9). Catalysed by methylenetetrahydrofolate dehydrogenase (NADP+) / methenyltetrahydrofolate cyclohydrolase: folD.
(4) 10-Formyltetrahydrofolate <=> Tetrahydrofolate. Tetrahydrofolate + Formate + ATP <=> ADP + Orthophosphate + 10-Formyltetrahydrofolate (R00943, EC 6.3.4.3). Catalysed by formate--tetrahydrofolate ligase: fhs (KCTC32516_00294).

## Glycine cleavage system (module M00621, complete in this genome)
(1) Glycine + Lipoylprotein <=> [Protein]-S8-aminomethyldihydrolipoyllysine + CO2 (R03425, EC 1.4.4.2). Catalysed by glycine cleavage system P protein (glycine dehydrogenase): gcvP (KCTC32516_00176).
(2) [Protein]-S8-aminomethyldihydrolipoyllysine + Tetrahydrofolate <=> Dihydrolipoylprotein + 5,10-Methylenetetrahydrofolate + Ammonia (R04125, EC 2.1.2.10). Catalysed by glycine cleavage system T protein (aminomethyltransferase): gcvT (KCTC32516_02077).
(3) Dihydrolipoylprotein <=> Lipoylprotein. Dihydrolipoylprotein + NAD+ <=> Lipoylprotein + NADH + H+ (R03815, EC 1.8.1.4). Catalysed by dihydrolipoyl dehydrogenase: KCTC32516_01122, lpd.
(4) From the substrate of step 2: Glycine + Tetrahydrofolate <=> Ammonia + 5,10-Methylenetetrahydrofolate. Glycine + Tetrahydrofolate + NAD+ <=> 5,10-Methylenetetrahydrofolate + Ammonia + CO2 + NADH + H+ (R01221, EC 1.4.1.27). Catalysed by glycine cleavage system P protein (glycine dehydrogenase): gcvP; dihydrolipoyl dehydrogenase: KCTC32516_01122, lpd; glycine cleavage system T protein (aminomethyltransferase): gcvT; glycine cleavage system H protein: gcvH (KCTC32516_00987).

## Fatty acid biosynthesis, initiation (module M00082, complete in this genome)
(1) Acetyl-CoA <=> Malonyl-CoA. ATP + Acetyl-CoA + HCO3- <=> ADP + Orthophosphate + Malonyl-CoA (R00742, EC 6.4.1.2). Catalysed by acetyl-CoA carboxylase, biotin carboxylase subunit: accC (KCTC32516_01019); acetyl-CoA carboxylase carboxyl transferase subunit alpha: accA (KCTC32516_01643); acetyl-CoA carboxylase carboxyl transferase subunit beta: accD (KCTC32516_00352); acetyl-CoA carboxylase biotin carboxyl carrier protein: accB (KCTC32516_01020).
(2) Malonyl-CoA <=> Malonyl-[acyl-carrier protein]. Malonyl-CoA + Acyl-carrier protein <=> CoA + Malonyl-[acyl-carrier protein] (R01626, EC 2.3.1.39). Catalysed by [acyl-carrier-protein] S-malonyltransferase: fabD (KCTC32516_01166).
(3) From the substrate of step 1: Acetyl-CoA <=> Acetyl-[acyl-carrier protein]. Reaction R01624. No gene is listed for this step.
(4) Acetyl-[acyl-carrier protein] + Malonyl-[acyl-carrier protein] <=> Acetoacetyl-[acp]. Reaction R04355 (fabF), as in step 1 of module M00083.
  Alternative to steps 3-4: Acetyl-CoA + Malonyl-[acyl-carrier protein] <=> Acetoacetyl-[acp]. Acetyl-CoA + Malonyl-[acyl-carrier protein] <=> Acetoacetyl-[acp] + CoA + CO2 (R10707, EC 2.3.1.180). Catalysed by 3-oxoacyl-[acyl-carrier-protein] synthase III: fabH_1 (KCTC32516_00105), fabH_2 (KCTC32516_01021), fabH1 (KCTC32516_01488).

## dTDP-L-Rha biosynthesis, Glc-1P => dTDP-L-Rha (module M00793, complete in this genome)
(1) D-Glucose 1-phosphate <=> dTDP-glucose. dTTP + D-Glucose 1-phosphate <=> Diphosphate + dTDP-glucose (R02328, EC 2.7.7.24). Catalysed by glucose-1-phosphate thymidylyltransferase: rfbA (KCTC32516_00887), rffH (KCTC32516_01456).
(2) dTDP-glucose <=> dTDP-4-oxo-6-deoxy-D-glucose. dTDP-glucose <=> dTDP-4-oxo-6-deoxy-D-glucose + H2O (R06513, EC 4.2.1.46). Catalysed by dTDP-glucose 4,6-dehydratase: rfbB_1 (KCTC32516_00886), rfbB_2 (KCTC32516_01455).
(3) dTDP-4-oxo-6-deoxy-D-glucose <=> dTDP-4-dehydro-beta-L-rhamnose (R06514, EC 5.1.3.13). Catalysed by dTDP-4-dehydrorhamnose 3,5-epimerase: rfbC (KCTC32516_00888).
(4) dTDP-4-dehydro-beta-L-rhamnose <=> dTDP-L-rhamnose. dTDP-L-rhamnose + NADP+ <=> dTDP-4-dehydro-beta-L-rhamnose + NADPH + H+ (R02777, EC 1.1.1.133). Catalysed by dTDP-4-dehydrorhamnose reductase: rmlD (KCTC32516_01606).

## Lipoic acid biosynthesis, plants and bacteria, octanoyl-ACP => dihydrolipoyl-E2/H (module M00881, complete in this genome)
(1) Octanoyl-[acp] <=> [Lipoyl-carrier protein E2]-N6-octanoyl-L-lysine. Octanoyl-[acp] + Lipoyl-carrier protein E2 <=> [Lipoyl-carrier protein E2]-N6-octanoyl-L-lysine + Acyl-carrier protein (R12427, EC 2.3.1.181). Catalysed by lipoyl(octanoyl) transferase: lipB (KCTC32516_01247).
(2) [Lipoyl-carrier protein E2]-N6-octanoyl-L-lysine <=> Enzyme N6-(dihydrolipoyl)lysine. [Lipoyl-carrier protein E2]-N6-octanoyl-L-lysine + [Fe-S] cluster scaffold protein carrying a [4Fe-4S]2+ cluster + 2 S-Adenosyl-L-methionine + 2 Reduced [2Fe-2S] ferredoxin + 8 H+ <=> Enzyme N6-(dihydrolipoyl)lysine + [Fe-S] cluster scaffold protein + 2 Hydrogen sulfide + 4 Fe2+ + 2 L-Methionine + 2 5'-Deoxyadenosine + 2 Oxidized [2Fe-2S] ferredoxin (R12423, EC 2.8.1.8). Catalysed by lipoyl synthase: lipA (KCTC32516_02336).
(3) From the substrate of step 1: Octanoyl-[acp] <=> [Glycine cleavage system H]-N6-octanoyl-L-lysine. Octanoyl-[acp] + Glycine cleavage system H <=> [Glycine cleavage system H]-N6-octanoyl-L-lysine + Acyl-carrier protein (R12428, EC 2.3.1.181). Catalysed by lipoyl(octanoyl) transferase: lipB.
(4) [Glycine cleavage system H]-N6-octanoyl-L-lysine <=> Dihydrolipoylprotein. [Glycine cleavage system H]-N6-octanoyl-L-lysine + [Fe-S] cluster scaffold protein carrying a [4Fe-4S]2+ cluster + 2 S-Adenosyl-L-methionine + 2 Reduced [2Fe-2S] ferredoxin + 8 H+ <=> Dihydrolipoylprotein + [Fe-S] cluster scaffold protein + 2 Hydrogen sulfide + 4 Fe2+ + 2 L-Methionine + 2 5'-Deoxyadenosine + 2 Oxidized [2Fe-2S] ferredoxin (R12424, EC 2.8.1.8). Catalysed by lipoyl synthase: lipA.

## Guanine ribonucleotide degradation, GMP => Urate (module M00959, complete in this genome)
(1) GMP <=> Guanosine. GMP + H2O <=> Guanosine + Orthophosphate (R01227, EC 3.1.3.5). Catalysed by 5'-nucleotidase: yfkN_2 (KCTC32516_02423); 5'/3'-nucleotidase: surE (KCTC32516_01342); 5'-nucleotidase / UDP-sugar diphosphatase: yfkN_1 (KCTC32516_01913).
(2) Guanosine <=> Guanine. Guanosine + Orthophosphate <=> Guanine + alpha-D-Ribose 1-phosphate (R02147, EC 2.4.2.1). Catalysed by purine-nucleoside phosphorylase: punA (KCTC32516_01160); purine-nucleoside phosphorylase: deoD (KCTC32516_01565).
(3) Guanine <=> Xanthine. Guanine + H2O <=> Xanthine + Ammonia (R01676, EC 3.5.4.3). Catalysed by guanine deaminase: guaD (KCTC32516_02039).
(4) Xanthine <=> Urate. Xanthine + NAD+ + H2O <=> Urate + NADH + H+ (R02103, EC 1.17.1.4). Catalysed by xanthine dehydrogenase small subunit: hcrC (KCTC32516_02040); xanthine dehydrogenase large subunit: xdhA (KCTC32516_02041).

## UDP-GalNAcA biosynthesis, UDP-GlcNAc => UDP-GalNAcA (module M01036, complete in this genome)
(1) UDP-N-acetyl-alpha-D-glucosamine <=> UDP-N-acetyl-2-amino-2-deoxy-D-glucuronate. Reaction R00421 (wbpA), as in step 1 of module M01035.
(2) UDP-N-acetyl-2-amino-2-deoxy-D-glucuronate <=> UDP-N-acetyl-D-galactosaminuronic acid (R08706, EC 5.1.3.45). Catalysed by UDP-N-acetylglucosamine/UDP-N-acetyl-alpha-D-glucosaminouronate 4-epimerase: wbgU (KCTC32516_01445).
(3) From the substrate of step 1: UDP-N-acetyl-alpha-D-glucosamine <=> UDP-N-acetyl-D-galactosamine (R00418, EC 5.1.3.7). Catalysed by UDP-N-acetylglucosamine/UDP-N-acetyl-alpha-D-glucosaminouronate 4-epimerase: wbgU.
(4) UDP-N-acetyl-D-galactosamine <=> UDP-N-acetyl-D-galactosaminuronic acid. UDP-N-acetyl-D-galactosamine + 2 NAD+ + H2O <=> UDP-N-acetyl-D-galactosaminuronic acid + 2 NADH + 2 H+ (R06894, EC 1.1.1.-). Catalysed by UDP-N-acetyl-D-glucosamine/UDP-N-acetyl-D-galactosamine dehydrogenase: wbpA.

## C10-C20 isoprenoid biosynthesis, bacteria (module M00364, complete in this genome)
(1) Dimethylallyl diphosphate + Isopentenyl diphosphate <=> Geranyl diphosphate. Dimethylallyl diphosphate + Isopentenyl diphosphate <=> Diphosphate + Geranyl diphosphate (R01658, EC 2.5.1.1). Catalysed by geranylgeranyl diphosphate synthase, type II: KCTC32516_01027.
(2) Geranyl diphosphate + Isopentenyl diphosphate <=> trans,trans-Farnesyl diphosphate. Geranyl diphosphate + Isopentenyl diphosphate <=> Diphosphate + trans,trans-Farnesyl diphosphate (R02003, EC 2.5.1.10). Catalysed by geranylgeranyl diphosphate synthase, type II: KCTC32516_01027.
(3) trans,trans-Farnesyl diphosphate + Isopentenyl diphosphate <=> Geranylgeranyl diphosphate. trans,trans-Farnesyl diphosphate + Isopentenyl diphosphate <=> Diphosphate + Geranylgeranyl diphosphate (R02061, EC 2.5.1.29). Catalysed by geranylgeranyl diphosphate synthase, type II: KCTC32516_01027.

## Phosphatidylethanolamine (PE) biosynthesis, PA => PS => PE (module M00093, complete in this genome)
(1) Phosphatidate <=> CDP-diacylglycerol. CTP + Phosphatidate <=> Diphosphate + CDP-diacylglycerol (R01799, EC 2.7.7.41). Catalysed by phosphatidate cytidylyltransferase: cdsA (KCTC32516_00158).
(2) CDP-diacylglycerol <=> Phosphatidylserine. CDP-diacylglycerol + L-Serine <=> CMP + Phosphatidylserine (R01800, EC 2.7.8.8). Catalysed by CDP-diacylglycerol---serine O-phosphatidyltransferase: pcs (KCTC32516_01897).
(3) Phosphatidylserine <=> Phosphatidylethanolamine. Phosphatidylserine <=> Phosphatidylethanolamine + CO2 (R02055, EC 4.1.1.65). Catalysed by phosphatidylserine decarboxylase: psd (KCTC32516_00159).

## GDP-Man biosynthesis, Fru-6P => GDP-Man (module M01000, complete in this genome)
(1) D-Fructose 6-phosphate <=> D-Mannose 6-phosphate. D-Mannose 6-phosphate <=> D-Fructose 6-phosphate (R00772, EC 5.3.1.8). Catalysed by mannose-6-phosphate isomerase: gmuF (KCTC32516_02300).
(2) D-Mannose 6-phosphate <=> D-Mannose 1-phosphate (R01818, EC 5.4.2.8). Catalysed by phosphomannomutase: algC (KCTC32516_02189).
(3) D-Mannose 1-phosphate <=> GDP-mannose. GTP + D-Mannose 1-phosphate <=> Diphosphate + GDP-mannose (R00885, EC 2.7.7.13). Catalysed by mannose-1-phosphate guanylyltransferase: algA (KCTC32516_00186).

## Proline degradation, proline => glutamate (module M00970, complete in this genome)
(1) L-Proline <=> (S)-1-Pyrroline-5-carboxylate. L-Proline + Quinone <=> (S)-1-Pyrroline-5-carboxylate + Hydroquinone (R01253, EC 1.5.5.2). Catalysed by proline dehydrogenase: putB (KCTC32516_01978).
(2) (S)-1-Pyrroline-5-carboxylate <=> L-Glutamate 5-semialdehyde. L-Glutamate 5-semialdehyde <=> (S)-1-Pyrroline-5-carboxylate + H2O (R03314). Non-enzymatic.
(3) L-Glutamate 5-semialdehyde <=> L-Glutamate. L-Glutamate 5-semialdehyde + NADP+ + H2O <=> L-Glutamate + NADPH + H+ (R13148, EC 1.2.1.88). Catalysed by 1-pyrroline-5-carboxylate dehydrogenase: rocA (KCTC32516_00460).

## GDP-L-Fuc biosynthesis, GDP-Man => GDP-L-Fuc (module M01016, complete in this genome)
(1) GDP-mannose <=> GDP-4-dehydro-6-deoxy-D-mannose. GDP-mannose <=> GDP-4-dehydro-6-deoxy-D-mannose + H2O (R00888, EC 4.2.1.47). Catalysed by GDPmannose 4,6-dehydratase: gmd_1 (KCTC32516_00889), gmd_2 (KCTC32516_01463).
(2) GDP-4-dehydro-6-deoxy-D-mannose <=> GDP-L-fucose. GDP-L-fucose + NADP+ <=> GDP-4-dehydro-6-deoxy-D-mannose + NADPH + H+ (R05692, EC 1.1.1.271). Catalysed by GDP-L-fucose synthase: fcl_1 (KCTC32516_00890), fcl_2 (KCTC32516_01462), galE_2 (KCTC32516_01464).

## Tetrahydrofolate biosynthesis, GTP => THF (module M00126, partly present)
(1) GTP <=> Formamidopyrimidine nucleoside triphosphate. GTP + H2O <=> Formamidopyrimidine nucleoside triphosphate (R00428, EC 3.5.4.16). Catalysed by GTP cyclohydrolase IA: folE (KCTC32516_02228).
(2) Formamidopyrimidine nucleoside triphosphate <=> 2,5-Diaminopyrimidine nucleoside triphosphate. Formamidopyrimidine nucleoside triphosphate + H2O <=> 2,5-Diaminopyrimidine nucleoside triphosphate + Formate (R05046, EC 3.5.4.16). Catalysed by GTP cyclohydrolase IA: folE.
(3) 2,5-Diaminopyrimidine nucleoside triphosphate <=> 2,5-Diamino-6-(5'-triphosphoryl-3',4'-trihydroxy-2'-oxopentyl)-amino-4-oxopyrimidine (R05048, EC 3.5.4.16). Catalysed by GTP cyclohydrolase IA: folE.
(4) 2,5-Diamino-6-(5'-triphosphoryl-3',4'-trihydroxy-2'-oxopentyl)-amino-4-oxopyrimidine <=> 7,8-Dihydroneopterin 3'-triphosphate. 7,8-Dihydroneopterin 3'-triphosphate + H2O <=> 2,5-Diamino-6-(5'-triphosphoryl-3',4'-trihydroxy-2'-oxopentyl)-amino-4-oxopyrimidine (R04639, EC 3.5.4.16). Catalysed by GTP cyclohydrolase IA: folE.
(5) 7,8-Dihydroneopterin 3'-triphosphate <=> Dihydroneopterin phosphate. Reaction R04638. No gene is listed for this step.
(6) Dihydroneopterin phosphate <=> 7,8-Dihydroneopterin. Reaction R04621. No gene is listed for this step.
(7) 7,8-Dihydroneopterin <=> 6-(Hydroxymethyl)-7,8-dihydropterin. 7,8-Dihydroneopterin <=> Glycolaldehyde + 6-(Hydroxymethyl)-7,8-dihydropterin (R03504, EC 4.1.2.25). Catalysed by 7,8-dihydroneopterin aldolase/epimerase/oxygenase: folB (KCTC32516_00792).
(8) 6-(Hydroxymethyl)-7,8-dihydropterin <=> 6-Hydroxymethyl-7,8-dihydropterin diphosphate. Reaction R03503. No gene is listed for this step.
(9) From the product of step 7: 6-(Hydroxymethyl)-7,8-dihydropterin <=> Dihydropteroate. 6-(Hydroxymethyl)-7,8-dihydropterin + 4-Aminobenzoate <=> Dihydropteroate + H2O (R03066, EC 2.5.1.15). Catalysed by dihydropteroate synthase: folP (KCTC32516_01381).
(10) From the product of step 8: 6-Hydroxymethyl-7,8-dihydropterin diphosphate <=> Dihydropteroate. 6-Hydroxymethyl-7,8-dihydropterin diphosphate + 4-Aminobenzoate <=> Diphosphate + Dihydropteroate (R03067, EC 2.5.1.15). Catalysed by dihydropteroate synthase: folP.
(11) Dihydropteroate <=> Dihydrofolate. ATP + Dihydropteroate + L-Glutamate <=> ADP + Orthophosphate + Dihydrofolate (R02237, EC 6.3.2.12, 6.3.2.17). Catalysed by dihydrofolate synthase / folylpolyglutamate synthase: folC (KCTC32516_01441).
(12) Dihydrofolate <=> Tetrahydrofolate. Tetrahydrofolate + NAD+ <=> Dihydrofolate + NADH + H+ (R00936, EC 1.5.1.3). Catalysed by dihydrofolate reductase: dfrA (KCTC32516_01276). Alternatively: Tetrahydrofolate + NADP+ <=> Dihydrofolate + NADPH + H+ (R00939, EC 1.5.1.3). Catalysed by dihydrofolate reductase: dfrA.

## KDO2-lipid A biosynthesis, Raetz pathway, LpxL-LpxM type (module M00060, partly present)
(1) UDP-N-acetyl-alpha-D-glucosamine <=> UDP-3-O-(3-hydroxytetradecanoyl)-N-acetylglucosamine. (3R)-3-Hydroxytetradecanoyl-[acyl-carrier protein] + UDP-N-acetyl-alpha-D-glucosamine <=> Acyl-carrier protein + UDP-3-O-(3-hydroxytetradecanoyl)-N-acetylglucosamine (R04567, EC 2.3.1.129). Catalysed by UDP-N-acetylglucosamine acyltransferase: lpxA (KCTC32516_02115).
(2) UDP-3-O-(3-hydroxytetradecanoyl)-N-acetylglucosamine <=> UDP-3-O-(3-hydroxytetradecanoyl)-D-glucosamine. UDP-3-O-(3-hydroxytetradecanoyl)-N-acetylglucosamine + H2O <=> UDP-3-O-(3-hydroxytetradecanoyl)-D-glucosamine + Acetate (R04587, EC 3.5.1.108). Catalysed by UDP-3-O-[3-hydroxymyristoyl] N-acetylglucosamine deacetylase / 3-hydroxyacyl-[acyl-carrier-protein] dehydratase: lpxC.
(3) UDP-3-O-(3-hydroxytetradecanoyl)-D-glucosamine <=> UDP-2,3-bis(3-hydroxytetradecanoyl)glucosamine. UDP-3-O-(3-hydroxytetradecanoyl)-D-glucosamine + (3R)-3-Hydroxytetradecanoyl-[acyl-carrier protein] <=> UDP-2,3-bis(3-hydroxytetradecanoyl)glucosamine + Acyl-carrier protein (R04550, EC 2.3.1.191). Catalysed by UDP-3-O-[3-hydroxymyristoyl] glucosamine N-acyltransferase: lpxD_1 (KCTC32516_02113), lpxD_2 (KCTC32516_02117).
(4) UDP-2,3-bis(3-hydroxytetradecanoyl)glucosamine <=> Lipid X. UDP-2,3-bis(3-hydroxytetradecanoyl)glucosamine + H2O <=> UMP + Lipid X (R04549, EC 3.6.1.54). Catalysed by UDP-2,3-diacylglucosamine hydrolase: lpxH (KCTC32516_00608).
(5) UDP-2,3-bis(3-hydroxytetradecanoyl)glucosamine + Lipid X <=> Lipid A disaccharide. UDP-2,3-bis(3-hydroxytetradecanoyl)glucosamine + Lipid X <=> UDP + Lipid A disaccharide (R04606, EC 2.4.1.182). Catalysed by lipid-A-disaccharide synthase: lpxB (KCTC32516_01344).
(6) Lipid A disaccharide <=> 2,3,2'3'-Tetrakis(3-hydroxytetradecanoyl)-D-glucosaminyl-1,6-beta-D-glucosamine 1,4'-bisphosphate. ATP + Lipid A disaccharide <=> ADP + 2,3,2'3'-Tetrakis(3-hydroxytetradecanoyl)-D-glucosaminyl-1,6-beta-D-glucosamine 1,4'-bisphosphate (R04657, EC 2.7.1.130). Catalysed by tetraacyldisaccharide 4'-kinase: lpxK (KCTC32516_00087).
(7) 2,3,2'3'-Tetrakis(3-hydroxytetradecanoyl)-D-glucosaminyl-1,6-beta-D-glucosamine 1,4'-bisphosphate <=> 3-Deoxy-D-manno-octulosonyl-lipid IV(A). 2,3,2'3'-Tetrakis(3-hydroxytetradecanoyl)-D-glucosaminyl-1,6-beta-D-glucosamine 1,4'-bisphosphate + CMP-3-deoxy-D-manno-octulosonate <=> 3-Deoxy-D-manno-octulosonyl-lipid IV(A) + CMP (R04658, EC 2.4.99.12). Catalysed by 3-deoxy-D-manno-octulosonic-acid transferase: waaA (KCTC32516_00969).
(8) 3-Deoxy-D-manno-octulosonyl-lipid IV(A) <=> KDO2-lipid IVA. 3-Deoxy-D-manno-octulosonyl-lipid IV(A) + CMP-3-deoxy-D-manno-octulosonate <=> KDO2-lipid IVA + CMP (R05074, EC 2.4.99.13). Catalysed by 3-deoxy-D-manno-octulosonic-acid transferase: waaA.
(9) KDO2-lipid IVA <=> Lauroyl-KDO2-lipid IV(A). Dodecanoyl-[acyl-carrier protein] + KDO2-lipid IVA <=> Lauroyl-KDO2-lipid IV(A) + Acyl-carrier protein (R05146, EC 2.3.1.241). Catalysed by Kdo2-lipid IVA lauroyltransferase/acyltransferase: lpxL (KCTC32516_02186).
(10) Lauroyl-KDO2-lipid IV(A) <=> KDO2-lipid A. Reaction R05075. No gene is listed for this step.

## Glycolysis (Embden-Meyerhof pathway), glucose => pyruvate (module M00001, partly present)
(1) alpha-D-Glucose <=> alpha-D-Glucose 6-phosphate. Reaction R01786 or R02189 or R09085. No gene is listed for this step.
(2) alpha-D-Glucose 6-phosphate <=> D-Fructose 6-phosphate (R13199, EC 5.3.1.9). Catalysed by glucose-6-phosphate isomerase: pgi (KCTC32516_00511).
(3) D-Fructose 6-phosphate <=> D-Fructose 1,6-bisphosphate. ATP + D-Fructose 6-phosphate <=> ADP + D-Fructose 1,6-bisphosphate (R00756, EC 2.7.1.11). Catalysed by 6-phosphofructokinase 1: pfkA (KCTC32516_00060).
(4) D-Fructose 1,6-bisphosphate <=> Glycerone phosphate + D-Glyceraldehyde 3-phosphate. Reaction R01068 (fbaA), as in step 7 of module M00003.
(5) Glycerone phosphate <=> D-Glyceraldehyde 3-phosphate. Reaction R01015 (pgk_tpi_2), as in step 6 of module M00003.
(6) D-Glyceraldehyde 3-phosphate <=> 3-Phospho-D-glyceroyl phosphate. Reaction R01061 (gapA, gap2), as in step 5 of module M00003.
(7) 3-Phospho-D-glyceroyl phosphate <=> 3-Phospho-D-glycerate. Reaction R01512 (pgk_tpi_1), as in step 4 of module M00003.
(8) 3-Phospho-D-glycerate <=> 2-Phospho-D-glycerate. Reaction R01518 (gpmI), as in step 3 of module M00003.
(9) 2-Phospho-D-glycerate <=> Phosphoenolpyruvate. Reaction R00658 (eno), as in step 2 of module M00003.
(10) Phosphoenolpyruvate <=> Pyruvate. ATP + Pyruvate <=> ADP + Phosphoenolpyruvate (R00200, EC 2.7.1.40). Catalysed by pyruvate kinase: pyk (KCTC32516_00639).

## Lysine biosynthesis, succinyl-DAP pathway, aspartate => lysine (module M00016, partly present)
(1) L-Aspartate <=> 4-Phospho-L-aspartate. Reaction R00480 (thrA_1, lysC, thrA_2), as in step 1 of module M00527.
(2) 4-Phospho-L-aspartate <=> L-Aspartate 4-semialdehyde. Reaction R02291 (asd), as in step 2 of module M00527.
(3) L-Aspartate 4-semialdehyde <=> (2S,4S)-4-Hydroxy-2,3,4,5-tetrahydrodipicolinate. Reaction R10147 (dapA), as in step 3 of module M00527.
(4) (2S,4S)-4-Hydroxy-2,3,4,5-tetrahydrodipicolinate <=> 2,3,4,5-Tetrahydrodipicolinate. Reaction R04198 (dapB), as in step 4 of module M00527. Alternatively: Reaction R04199 (dapB), as in step 4 of module M00527.
(5) 2,3,4,5-Tetrahydrodipicolinate <=> N-Succinyl-2-L-amino-6-oxoheptanedioate. Succinyl-CoA + 2,3,4,5-Tetrahydrodipicolinate + H2O <=> CoA + N-Succinyl-2-L-amino-6-oxoheptanedioate (R04365, EC 2.3.1.117). Catalysed by 2,3,4,5-tetrahydropyridine-2,6-dicarboxylate N-succinyltransferase: dapD (KCTC32516_02379).
(6) N-Succinyl-2-L-amino-6-oxoheptanedioate <=> N-Succinyl-LL-2,6-diaminoheptanedioate. N-Succinyl-LL-2,6-diaminoheptanedioate + 2-Oxoglutarate <=> N-Succinyl-2-L-amino-6-oxoheptanedioate + L-Glutamate (R04475, EC 2.6.1.17). Catalysed by acetylornithine/N-succinyldiaminopimelate aminotransferase: argD_1 (KCTC32516_00631), argD_2 (KCTC32516_01952).
(7) N-Succinyl-LL-2,6-diaminoheptanedioate <=> LL-2,6-Diaminoheptanedioate. Reaction R02734. No gene is listed for this step.
(8) LL-2,6-Diaminoheptanedioate <=> meso-2,6-Diaminoheptanedioate. Reaction R02735 (dapF), as in step 6 of module M00527.
(9) meso-2,6-Diaminoheptanedioate <=> L-Lysine. Reaction R00451 (lysA), as in step 7 of module M00527.

## Riboflavin biosynthesis, plants and bacteria, GTP => riboflavin/FMN/FAD (module M00125, partly present)
(1) GTP <=> 2,5-Diamino-6-(5-phospho-D-ribosylamino)pyrimidin-4(3H)-one. GTP + 4 H2O <=> Formate + 2,5-Diamino-6-(5-phospho-D-ribosylamino)pyrimidin-4(3H)-one + 2 Orthophosphate (R00425, EC 3.5.4.25). Catalysed by 3,4-dihydroxy 2-butanone 4-phosphate synthase / GTP cyclohydrolase II: ribBA (KCTC32516_01773).
(2) 2,5-Diamino-6-(5-phospho-D-ribosylamino)pyrimidin-4(3H)-one <=> 5-Amino-6-(5'-phosphoribosylamino)uracil. 2,5-Diamino-6-(5-phospho-D-ribosylamino)pyrimidin-4(3H)-one + H2O <=> 5-Amino-6-(5'-phosphoribosylamino)uracil + Ammonia (R03459, EC 3.5.4.26). Catalysed by diaminohydroxyphosphoribosylaminopyrimidine deaminase / 5-amino-6-(5-phosphoribosylamino)uracil reductase: ribD_1 (KCTC32516_00006).
(3) 5-Amino-6-(5'-phosphoribosylamino)uracil <=> 5-Amino-6-(5'-phospho-D-ribitylamino)uracil. 5-Amino-6-(5'-phospho-D-ribitylamino)uracil + NADP+ <=> 5-Amino-6-(5'-phosphoribosylamino)uracil + NADPH + H+ (R03458, EC 1.1.1.193). Catalysed by diaminohydroxyphosphoribosylaminopyrimidine deaminase / 5-amino-6-(5-phosphoribosylamino)uracil reductase: ribD_1.
(4) 5-Amino-6-(5'-phospho-D-ribitylamino)uracil <=> 5-Amino-6-(1-D-ribitylamino)uracil. Reaction R07280. No gene is listed for this step.
(5) New starting compound: D-Ribulose 5-phosphate <=> L-3,4-Dihydroxybutan-2-one 4-phosphate. D-Ribulose 5-phosphate <=> L-3,4-Dihydroxybutan-2-one 4-phosphate + Formate (R07281, EC 4.1.99.12). Catalysed by 3,4-dihydroxy 2-butanone 4-phosphate synthase / GTP cyclohydrolase II: ribBA.
(6) 5-Amino-6-(1-D-ribitylamino)uracil + L-3,4-Dihydroxybutan-2-one 4-phosphate <=> 6,7-Dimethyl-8-(D-ribityl)lumazine. 5-Amino-6-(1-D-ribitylamino)uracil + L-3,4-Dihydroxybutan-2-one 4-phosphate <=> 6,7-Dimethyl-8-(D-ribityl)lumazine + 2 H2O + Orthophosphate (R04457, EC 2.5.1.78). Catalysed by 6,7-dimethyl-8-ribityllumazine synthase: ribH (KCTC32516_01747).
(7) 6,7-Dimethyl-8-(D-ribityl)lumazine <=> Riboflavin. 2 6,7-Dimethyl-8-(D-ribityl)lumazine <=> Riboflavin + 5-Amino-6-(1-D-ribitylamino)uracil (R00066, EC 2.5.1.9). Catalysed by riboflavin synthase: ribE (KCTC32516_01025).
(8) Riboflavin <=> FMN. ATP + Riboflavin <=> ADP + FMN (R00549, EC 2.7.1.26). Catalysed by riboflavin kinase / FMN adenylyltransferase: ribF (KCTC32516_00672).
(9) FMN <=> FAD. ATP + FMN <=> Diphosphate + FAD (R00161, EC 2.7.7.2). Catalysed by riboflavin kinase / FMN adenylyltransferase: ribF.

## Menaquinone biosynthesis, chorismate (+ polyprenyl-PP) => menaquinol (module M00116, partly present)
(1) Chorismate <=> Isochorismate (R01717, EC 5.4.4.2). Catalysed by isochorismate synthase: pchA (KCTC32516_02254).
(2) Isochorismate <=> 2-Succinyl-5-enolpyruvyl-6-hydroxy-3-cyclohexene-1-carboxylate. Isochorismate + 2-Oxoglutarate <=> 2-Succinyl-5-enolpyruvyl-6-hydroxy-3-cyclohexene-1-carboxylate + CO2 (R08165, EC 2.2.1.9). Catalysed by 2-succinyl-5-enolpyruvyl-6-hydroxy-3-cyclohexene-1-carboxylate synthase: menD (KCTC32516_02367).
(3) 2-Succinyl-5-enolpyruvyl-6-hydroxy-3-cyclohexene-1-carboxylate <=> (1R,6R)-6-Hydroxy-2-succinylcyclohexa-2,4-diene-1-carboxylate. Reaction R08166. No gene is listed for this step.
(4) (1R,6R)-6-Hydroxy-2-succinylcyclohexa-2,4-diene-1-carboxylate <=> 2-Succinylbenzoate. 2-Succinylbenzoate + H2O <=> (1R,6R)-6-Hydroxy-2-succinylcyclohexa-2,4-diene-1-carboxylate (R04031, EC 4.2.1.113). Catalysed by o-succinylbenzoate synthase: ykfB (KCTC32516_00045).
(5) 2-Succinylbenzoate <=> 2-Succinylbenzoyl-CoA. ATP + 2-Succinylbenzoate + CoA <=> AMP + Diphosphate + 2-Succinylbenzoyl-CoA (R04030, EC 6.2.1.26). Catalysed by o-succinylbenzoate---CoA ligase: menE (KCTC32516_00043).
(6) 2-Succinylbenzoyl-CoA <=> 1,4-Dihydroxy-2-naphthoyl-CoA. 2-Succinylbenzoyl-CoA <=> 1,4-Dihydroxy-2-naphthoyl-CoA + H2O (R07263, EC 4.1.3.36). Catalysed by naphthoate synthase: menB (KCTC32516_02364).
(7) 1,4-Dihydroxy-2-naphthoyl-CoA <=> 1,4-Dihydroxy-2-naphthoate. 1,4-Dihydroxy-2-naphthoyl-CoA + H2O <=> 1,4-Dihydroxy-2-naphthoate + CoA (R07262, EC 3.1.2.28). Catalysed by 1,4-dihydroxy-2-naphthoyl-CoA hydrolase: KCTC32516_02256.
(8) 1,4-Dihydroxy-2-naphthoate + all-trans-Polyprenyl diphosphate <=> Demethylmenaquinol. all-trans-Polyprenyl diphosphate + 1,4-Dihydroxy-2-naphthoate <=> Demethylmenaquinol + Diphosphate + CO2 (R10757, EC 2.5.1.74). Catalysed by 1,4-dihydroxy-2-naphthoate polyprenyltransferase: menA (KCTC32516_00050).
(9) Demethylmenaquinol <=> Menaquinol. Demethylmenaquinol + S-Adenosyl-L-methionine <=> Menaquinol + S-Adenosyl-L-homocysteine (R09736, EC 2.1.1.163). Catalysed by demethylmenaquinone methyltransferase / 2-methoxy-6-polyprenyl-1,4-benzoquinol methylase: menG (KCTC32516_00347).
